Galactose metabolism in Arabidopsis thaliana
Subsystem of Model Exported from COBRA Toolbox (emilpaulitz/PCM), a genome-scale metabolic model of Arabidopsis thaliana. It holds 7 reactions and 8 genes.

reaction | equation | compartment | EC | gene rule | PMID
R01104: galactosylglycerol galactohydrolase | H2O, water + 3-beta-D-Galactosyl-sn-glycerol => Glycerol + D-Galactose | chloroplast | 3.2.1.22 | - | -
R10619: D-galactose 1-epimerase; | D-Galactose <=> alpha-D-Galactose | chloroplast | 5.1.3.3 | unknown gene | -
R01092: ATP:alpha-D-galactose 1-phosphotransferase | Adenosine 5-triphosphate + H+, proton + alpha-D-Galactose <=> Adenosine 5-diphosphate + alpha-D-Galactose 1-phosphate | chloroplast | 2.7.1.6 | Potri.008G102800 or Potri.010G148100 | -
R00955: UDP-glucose:alpha-D-galactose-1-phosphate uridylyltransferase | UDP-Glucose + alpha-D-Galactose 1-phosphate <=> UDP-alpha-D-galactose + 2 H+, proton + Glucose 1-phosphate | chloroplast | 2.7.7.12 | - | -
R00502: UTP:alpha-D-galactose-1-phosphate uridylyltransferase | Uridine triphosphate + alpha-D-Galactose 1-phosphate <=> Diphosphate, Pyrophosphate + UDP-alpha-D-galactose + H+, proton | chloroplast | 2.7.7.10, 2.7.7.64 | Potri.002G077400 or Potri.005G183200 or Potri.019G034400 or Potri.006G233200 | -
R00959: alpha-D-Glucose 1-phosphate 1,6-phosphomutase | 2 H+, proton + Glucose 1-phosphate <=> alpha-D-Glucose 6-phosphate | chloroplast | 5.4.2.2 | LOC11414670 or lcl_NC_053042.1_prot_XP_003592358.1_5220 | -
R00801: sucrose glucohydrolase | H2O, water + Sucrose => Glucose + D-Fructose | chloroplast | 3.2.1.10, 3.2.1.20, 3.2.1.26, 3.2.1.48 | - | -